One subsystem of AGORA2 Bacillus atrophaeus 1942, a genome-scale metabolic model of Bacillus atrophaeus 1942, version 2.01: 3 reactions and 6 genes.

reaction | equation | compartment | EC | gene rule | PMID
6, 7-Dihydropteridine Reductase | 6,7-dihydrobiopterin + H+ + NADH -> NAD+ + 5,6,7,8-tetrahydrobiopterin | cytosol | 1.5.1.34 | BATR1942_RS00610 or BATR1942_RS01415 or BATR1942_RS08005 or WP_003329049.1 | -
GTP Cyclohydrolase I | GTP + H2O -> 7,8-dihydroneopterin 3-triphosphate(4-) + Formate + H+ | cytosol | 3.5.4.16 | 720555.4.1875_1.peg or 720555.4.4166_2.peg | -
NADPH:6, 7-Dihydropteridine Oxidoreductase Ec:1.5.1.34 | 6,7-dihydrobiopterin + H+ + NADPH -> NADP+ + 5,6,7,8-tetrahydrobiopterin | cytosol | - | BATR1942_RS00610 or BATR1942_RS01415 or BATR1942_RS08005 or WP_003329049.1 | -

Subsystem: Tetrahydrobiopterin metabolism